output_orthofinder_from_UTI89 (PaulineGHG/aucomana): L-lysine biosynthesis I
Organism: an organism or community that the file does not name
8 reactions and 13 genes.

reaction | equation | compartment | EC | gene rule | PMID
ASPARTATE-SEMIALDEHYDE-DEHYDROGENASE-RXN: USG-1 protein | NADP+ + L-aspartate 4-semialdehyde + phosphate <=> L-aspartyl-4-phosphate + NADPH + H+ | cytosol | - | (ECIAI1_2396) or (ECIAI1_3579) | -
ASPARTATEKIN-RXN: aspartokinase I | L-aspartate + ATP => L-aspartyl-4-phosphate + ADP | cytosol | - | (ECIAI1_4249) or (ECIAI1_0002) or (ECIAI1_4149) or (ECIAI1_2509) | -
DIHYDRODIPICSYN-RXN: dihydrodipicolinate synthase | pyruvate + L-aspartate 4-semialdehyde => (2S,4S)-4-hydroxy-2,3,4,5-tetrahydrodipicolinate + H2O + H+ | cytosol | - | ECIAI1_2529 | -
RXN-14014: dihydrodipicolinate reductase | (2S,4S)-4-hydroxy-2,3,4,5-tetrahydrodipicolinate + NAD(P)H + H+ => (S)-2,3,4,5-tetrahydrodipicolinate + NAD(P)+ + H2O | cytosol | - | ECIAI1_0032 | -
TETHYDPICSUCC-RXN: 2,3,4,5-tetrahydropyridine-2-carboxylate N-succinyltransferase | H2O + succinyl-CoA + (S)-2,3,4,5-tetrahydrodipicolinate => N-succinyl-2-amino-6-ketopimelate + CoA | cytosol | - | ECIAI1_0163 | -
SUCCDIAMINOPIMDESUCC-RXN: succinyl-diaminopimelate desuccinylase | H2O + N-succinyl-L,L-2,6-diaminopimelate => L,L-diaminopimelate + succinate | cytosol | - | (ECIAI1_2520) or (ECIAI1_2992) | -
DIAMINOPIMEPIM-RXN: diaminopimelate epimerase | L,L-diaminopimelate <=> meso-diaminopimelate | cytosol | - | ECIAI1_4000 | -
DIAMINOPIMDECARB-RXN: diaminopimelate decarboxylase | meso-diaminopimelate + H+ => L-lysine + CO2 | cytosol | - | ECIAI1_2948 | -